AGORA2 Escherichia coli 0 1288: Geraniol degradation
Organism: Escherichia coli 0 1288
4 reactions and 9 genes.

reaction | equation | compartment | EC | gene rule | PMID
GDPDPL: geranyl-diphosphate diphosphate-lyase [(3R)-linalool-forming] | Geranyl diphosphate + Water <-> (3R)-Linalool + Diphosphate | cytosol | - | BC06_RS17930 or WP_000424181.1 | -
GRNLOR: geranial:NAD+ oxidoreductase | Water + Nicotinamide adenine dinucleotide + trans-Citral <-> Geranic acid + 2 proton + Nicotinamide adenine dinucleotide - reduced | cytosol | - | WP_001289162.1 or BC06_RS05480 or WP_000799954.1 | -
HMHOR: 3-hydroxy-5-methylhex-4-enoyl-CoA:NAD+ oxidoreductase | 3-Hydroxy-5-methylhex-4-enoyl-CoA + Nicotinamide adenine dinucleotide <-> 5-Methyl-3-oxo-4-hexenoyl-CoA + proton + Nicotinamide adenine dinucleotide - reduced | cytosol | - | BC06_RS02960 or BC06_RS10855 | -
HMPGCOAAL: 3-hydroxy-3-(4-methylpent-3-en-1-yl)glutaryl-CoA acetate-lyase | 3-Hydroxy-3-(4-methylpent-3-en-1-yl)glutaryl-CoA <-> 7-Methyl-3-oxo-6-octenoyl-CoA + Acetate | cytosol | - | BC06_RS06445 or WP_000224714.1 | -